AGORA2 Bacillus cereus MSX D12: Sphingolipid metabolism
Organism: Bacillus cereus MSX D12
3 reactions and 7 genes.

- beta-D-Galactosyl-1,4-beta-D-glucosylceramide + H2O ⇌ D-Galactose + D-glucosyl-N-acylsphingosine in the cytosol. beta-D-Galactosyl-1,4-beta-D-glucosylceramide galactohydrolase, encoded by II9_RS26110 or II9_RS26175.
- beta-D-Galactosyl-1,4-beta-D-glucosylceramide + H2O ⇌ beta D-Galactose + D-glucosyl-N-acylsphingosine in the cytosol. beta-D-Galactosyl-1,4-beta-D-glucosylceramide galactohydrolase, encoded by II9_RS26110 or II9_RS26175.
- H2O + sphingomyelin betaine → choline phosphate(1-) + N-acylsphingosine + H+ in the cytosol. Sphingomyelin Phosphodiesterase (EC 3.1.4.12), encoded by II9_RS09985 or WP_001075243.1 or II9_RS07385 or WP_002163521.1 or II9_RS07380.